Reactions with no subsystem in Bacillus thuringiensis serovar thuringiensis str IS5056
Subsystem of AGORA2 Bacillus thuringiensis serovar thuringiensis str IS5056, a genome-scale metabolic model of Bacillus thuringiensis serovar thuringiensis str IS5056, version 2.01. It holds 26 reactions and 61 genes.

reaction | equation | compartment | EC | gene rule | PMID
ATP synthase (four protons for one ATP) | ADP [cytosol] + 4 H+ [extracellular space] + phosphate [cytosol] -> ATP [cytosol] + H2O [cytosol] + 3 H+ [cytosol] | several | 3.6.3.14 | H175_RS26950 and unknown gene and H175_RS26945 and unknown gene and H175_RS26955 and unknown gene and H175_RS26940 and H175_RS26935 and (H175_RS16655 or H175_RS24085 or H175_RS26975 or H175_RS04965) | -
cytochrome oxidase bd (ubiquinol-8: 2 protons) | 2 H+ [cytosol] + 0.5 O2 [cytosol] + Ubiquinol-8 [cytosol] -> H2O [cytosol] + 2 H+ [extracellular space] + Ubiquinone-8 [cytosol] | several | 1.10.3.14 | 1286404.3.1941_17.peg or 1286404.3.1942_19.peg or 1286404.3.4938_17.peg or 1286404.3.4939.peg or 1286404.3.5373_17.peg or 1286404.3.5374_19.peg | -
menaquinol oxidase (7:2 protons) | 4 H+ [cytosol] + Menaquinol 7 [cytosol] + 0.5 O2 [cytosol] -> H2O [cytosol] + 4 H+ [extracellular space] + Menaquinone 7 [cytosol] | several | 1.10.3.12 | H175_RS03745 and H175_RS03740 and H175_RS03755 and H175_RS03750 | -
Cytochrome-c reductase (menaquinol 7: 3 protons) | 2 Ferricytochrome c [cytosol] + H+ [cytosol] + Menaquinol 7 [cytosol] <-> 2 Ferrocytochrome C [cytosol] + 3 H+ [extracellular space] + Menaquinone 7 [cytosol] | several | 1.10.2.2 | H175_RS07640 and H175_RS07635 and H175_RS07630 | -
cytochrome-c oxidase (2 protons) | 2 Ferrocytochrome C + 2 H+ + 0.5 O2 -> 2 Ferricytochrome c + H2O | cytosol | 1.9.3.1 | (H175_RS19910 or H175_RS30060) or H175_RS19895 or H175_RS19905 or H175_RS19900 | -
cytochrome-c oxidase (H+/e- = 2) | 2 Ferrocytochrome C [cytosol] + 6 H+ [cytosol] + 0.5 O2 [cytosol] -> 2 Ferricytochrome c [cytosol] + H2O [cytosol] + 4 H+ [extracellular space] | several | 1.9.3.1 | H175_RS19895 and H175_RS19900 and H175_RS19905 and (H175_RS30060 or H175_RS19910) | -
FMNH2-dependent monooxygenase | Reduced FMN + Isethionic acid + O2 -> FMN + glycolaldehyde + H2O + H+ + Sulfite | cytosol | 1.14.14.5 | H175_RS14800 or H175_RS30410 | -
FMNH2-dependent monooxygenase (methanesulfonate) | Reduced FMN + methanesulfonate + O2 -> formaldehyde + FMN + H2O + H+ + Sulfite | cytosol | 1.14.14.34, 1.14.14.5, 1.14.14. | H175_RS14800 or H175_RS30410 | -
FMNH2-dependent monooxygenase (ethanesulfonate) | ethanesulfonate + Reduced FMN + O2 -> Acetaldehyde + FMN + H2O + H+ + Sulfite | cytosol | - | H175_RS14800 or H175_RS30410 | -
FMNH2-dependent monooxygenase (butanesulfonate) | butanesulfonate + Reduced FMN + O2 -> Butanal + FMN + H2O + H+ + Sulfite | cytosol | 1.14.14.5 | H175_RS30410 or H175_RS14800 | -
FMN-dependent monooxygenase (hexanesulfonate) | Reduced FMN + hexanesulfonate + O2 -> FMN + H2O + H+ + hexanal + Sulfite | cytosol | - | H175_RS14800 or H175_RS30410 | -
FMNH2-dependent monooxygenase (sulfoacetate) | Reduced FMN + O2 + sulfoacetate -> FMN + glyoxylate + H2O + H+ + Sulfite | cytosol | - | H175_RS30410 or H175_RS14800 | -
hydrogenase (ubiquinone-8: 2 protons) | Hydrogen [cytosol] + 2 H+ [cytosol] + Ubiquinone-8 [cytosol] -> 2 H+ [extracellular space] + Ubiquinol-8 [cytosol] | several | 1.12.99.6 | H175_RS16865 and unknown genes and (H175_RS26470 or H175_RS24270 or H175_RS09795) and unknown gene | -
NADH dehydrogenase (ubiquinone-8 ) | H+ + NADH + Ubiquinone-8 -> NAD+ + Ubiquinol-8 | cytosol | 1.6.5.3 | (H175_RS25860 or H175_RS34230 or H175_RS24895 or H175_RS25225 or H175_RS06305) or H175_RS15780 | -
NADH dehydrogenase (ubiquinone-8 & 3.5 protons) | 4.5 H+ [cytosol] + NADH [cytosol] + Ubiquinone-8 [cytosol] -> 3.5 H+ [extracellular space] + NAD+ [cytosol] + Ubiquinol-8 [cytosol] | several | 1.6.5.3 | H175_RS10225 or (unknown gene and H175_RS26890 and unknown genes and H175_RS26905 and H175_RS26885 and H175_RS26915 and H175_RS26865 and H175_RS26875 and H175_RS26870 and H175_RS26895 and H175_RS26910 and H175_RS26900 and H175_RS26880) | -
NADH dehydrogenase (demethylmenaquinone-8 & 2.8 protons) | 2-Demethylmenaquinone 8 [cytosol] + 3.8 H+ [cytosol] + NADH [cytosol] -> 2-Demethylmenaquinol 8 [cytosol] + 2.8 H+ [extracellular space] + NAD+ [cytosol] | several | 1.6.5.3 | H175_RS10225 | -
NADH dehydrogenase (demethylmenaquinone-8 & 0 protons) | 2-Demethylmenaquinone 8 + H+ + NADH -> 2-Demethylmenaquinol 8 + NAD+ | cytosol | 1.6.5.3 | (H175_RS34230 or H175_RS25860 or H175_RS06305 or H175_RS24895 or H175_RS25225) or H175_RS15780 | -
Nitrate reductase (Ubiquinol-8) | 2 H+ [cytosol] + Nitrate [cytosol] + Ubiquinol-8 [cytosol] -> H2O [cytosol] + 2 H+ [extracellular space] + Nitrite [cytosol] + Ubiquinone-8 [cytosol] | several | 1.7.99.4 | 1286404.3.2118_1.peg or 1286404.3.2119_2.peg or 1286404.3.2120_4.peg or 1286404.3.2121_3.peg | -
nitrite Reductase (NADH) | 5 H+ + 3 NADH + Nitrite -> 2 H2O + 3 NAD+ + Ammonium | cytosol | 1.7.1.15 | 1286404.3.2135_52.peg or 1286404.3.2136_49.peg | -
Nitrite reductase (NADP) | 5 H+ + 3 NADPH + Nitrite -> 2 H2O + 3 NADP+ + Ammonium | cytosol | 1.7.1.4 | 1286404.3.2135_52.peg or 1286404.3.2136_49.peg | -
Cytochrome oxidase, proton pump (Menaquinol) | 4 H+ [cytosol] + Menaquinol 8 [cytosol] + 0.5 O2 [cytosol] -> H2O [cytosol] + 4 H+ [extracellular space] + Menaquinone 8 [cytosol] | several | 1.10.3.12 | 1286404.3.4039_8.peg or 1286404.3.4040_7.peg or 1286404.3.4041_6.peg or 1286404.3.4042_5.peg | -
NADH dehydrogenase (menaquinone-8 & 0 protons) | H+ + Menaquinone 8 + NADH -> Menaquinol 8 + NAD+ | cytosol | 1.6.5.3 | (H175_RS25860 or H175_RS34230 or H175_RS24895 or H175_RS25225 or H175_RS06305) or H175_RS15780 | -
cytochrome oxidase bd (menaquinol-8: 2 protons) | 2 H+ [cytosol] + Menaquinol 8 [cytosol] + 0.5 O2 [cytosol] -> H2O [cytosol] + 2 H+ [extracellular space] + Menaquinone 8 [cytosol] | several | 1.10.3.12 | 1286404.3.1941_17.peg or 1286404.3.1942_19.peg or 1286404.3.4938_17.peg or 1286404.3.4939.peg or 1286404.3.5373_17.peg or 1286404.3.5374_19.peg | -
NADH dehydrogenase (menaquinone-8 & 2 protons) | 3 H+ [cytosol] + Menaquinone 8 [cytosol] + NADH [cytosol] -> 2 H+ [extracellular space] + Menaquinol 8 [cytosol] + NAD+ [cytosol] | several | 1.6.5.3 | H175_RS10225 | -
Nitrate reductase (Menaquinol-8) | 2 H+ [cytosol] + Menaquinol 8 [cytosol] + Nitrate [cytosol] -> H2O [cytosol] + 2 H+ [extracellular space] + Menaquinone 8 [cytosol] + Nitrite [cytosol] | several | 1.7.99.4 | 1286404.3.2118_1.peg or 1286404.3.2119_2.peg or 1286404.3.2120_4.peg or 1286404.3.2121_3.peg | -
bio1 | 0.0079397 10-Formyltetrahydrofolate + 0.0079397 2-Demethylmenaquinone 8 + 0.0079397 5-Methyltetrahydrofolate + 0.0079397 acyl carrier protein + 0.0018061 Peptidoglycan polymer (n subunits) + 0.0079397 Adenosylcobalamin + 0.0018061 Anteisoheptadecanoyllipoteichoic acid (n=24), linked, unsubstituted + 0.0018061 Anteisoheptadecanoyllipoteichoic acid (n=24), linked, N-acetyl-D-glucosamine + 0.0018061 Anteisoheptadecanoyllipoteichoic acid (n=24), linked, D-alanine substituted + 0.0018061 Anteisoheptadecanoyllipoteichoic acid (n=24), linked, glucose substituted + 0.26756 L-alanine + 0.0079397 S-Adenosyl-L-methionine + 0.1934 L-arginine + 0.14833 L-asparagine + 0.14833 L-aspartate + 41.2914 ATP + 0.0079397 calcium(2+) + 0.0079397 Chloride + 0.0085871 cardiolipin (tetraoctadecanoyl, n-C18:0) + 0.0085871 cardiolipin (14-methyl-hexadecanoyl, anteiso-C17) + 0.0085871 cardiolipin (15-methyl-hexadecanoyl, iso-C17) + 0.0079397 CoA + 0.0079397 Co2+ + 0.026124 CTP + 0.0079397 Cu2+ + 0.056954 L-cysteine + 0.017497 dATP + 0.0093803 dCTP + 0.0093803 dGTP + DNA replication + 0.017497 dTTP + 0.0079397 FAD + 0.0079397 Fe2+ + 0.0079397 Fe3+ + 0.261 L-glutamine + 0.261 L-glutamate + 0.40933 Glycine + 0.0018061 glycerol teichoic acid (n=45), linked, unsubstituted + 0.0018061 glycerol teichoic acid (n=45), linked, D-ala substituted + 0.0018061 glycerol teichoic acid (n=45), linked, glucose substituted + 0.0079397 Reduced glutathione + 0.042403 GTP + 41.257 H+ + 0.081948 L-histidine + 0.0018061 Isoheptadecanoyllipoteichoic acid (n=24), linked, unsubstituted + 0.0018061 Isoheptadecanoyllipoteichoic acid (n=24), linked, N-acetyl-D-glucosamine + 0.0018061 Isoheptadecanoyllipoteichoic acid (n=24), linked, D-alanine substituted + 0.0018061 Isoheptadecanoyllipoteichoic acid (n=24), linked, glucose substituted + 0.27043 L-isoleucine + 0.0079397 potassium + 0.34746 L-leucine + 0.3237 L-lysine + 0.1135 L-methionine + 0.0079397 magnesium + 0.0079397 Mn2+ + 0.0079397 Menaquinone 8 + 0.0079397 NAD+ + 0.0079397 NADP+ + 0.0085871 phosphatidylethanolamine (dioctadecanoyl, n-C18:0) + 0.0085871 Phosphatidylethanolamine (14-methyl-hexadecanoyl, anteiso-C17) + 0.0085871 Phosphatidylethanolamine (15-methyl-hexadecanoyl, iso-C17) + 0.0085871 Phosphatidylglycerol (dioctadecanoyl, n-C18:0) + 0.0085871 Phosphatidylglycerol (14-methyl-hexadecanoyl, anteiso-C17) + 0.0085871 Phosphatidylglycerol (15-methyl-hexadecanoyl, iso-C17) + 0.17619 L-phenylalanine + 0.0079397 Protoheme + 0.16103 L-proline + Protein biosynthesis + 0.0079397 Putrescine + 0.0079397 Pyridoxal 5-phosphate + 0.0079397 Ubiquinone-8 + 0.0079397 Riboflavin + RNA transcription + 0.21675 L-serine + 0.0079397 Siroheme + 0.0079397 sulfate + 0.0079397 Spermidine + 0.0018061 Stearoyllipoteichoic acid (n=24), linked, unsubstituted + 0.0018061 Stearoyllipoteichoic acid (n=24), linked, N-acetyl-D-glucosamine + 0.0018061 Stearoyllipoteichoic acid (n=24), linked, D-alanine substituted + 0.0018061 Stearoyllipoteichoic acid (n=24), linked, glucose substituted + 0.0018061 minor teichoic acid (acetylgalactosamine glucose phosphate, n=30) + 0.001806 teichuronic acid (GlcA + GalNac, 45 repeating unit) + 0.0079397 5,6,7,8-Tetrahydrofolate + 0.0079397 Thiamine diphosphate + 0.18684 L-threonine + 0.054496 L-tryptophan + 0.11104 L-tyrosine + 0.0018061 Undecaprenyl diphosphate + 0.001806 UDP-D-glucuronate + 0.028225 UTP + 0.30772 L-valine + 0.0079397 Zinc -> 0.0072242 Peptidoglycan polymer (n-1 subunits) + 41.257 ADP + 0.0079397 apoprotein + Produced biomass + 0.0079397 Cobinamide + 0.0079397 5,6-Dimethylbenzimidazole + 45.354 H2O + 41.2491 phosphate + 0.1849 Diphosphate | cytosol | - | - | -